# ABC transporters - Arthrobacter sp. YN
KEGG pathway arn02010
Organism: Arthrobacter sp. YN (Prokaryotes > Bacteria > Actinomycetota > Arthrobacter)
Genes are placed on KEGG's reference pathway by orthology. The organism may not use every step.
Only part of this genome's gene assignments is listed here.
Class: Environmental Information Processing > Membrane transport

Interactions and regulation (reference wiring, genes placed by orthology):
- Orthophosphate is linked to the complex of CGK93_01195 [pstB] + pstA + pstC + pstS (relation type not given).
- Orthophosphoric monoester is linked to the complex of phnC/CGK93_06360 [phnC] + phnE (relation type not given).
- Teichoic acid is linked to CGK93_17875 [tagH] (relation type not given).
- Alkanesulfonate is linked to the complex of CGK93_17565 [ssuB] + CGK93_17560 [ssuC] + CGK93_17570 [ssuA] (relation type not given).
- Fe3+ is linked to CGK93_11520 [afuC] (relation type not given).
- Molybdate is linked to the complex of CGK93_19865 [modC] + modB + modA (relation type not given).
- L-Cystine is linked to glnQ (relation type not given).
- L-Glutamate is linked to CGK93_16050 [gluA] (relation type not given).
- Betaine/Choline/L-Proline is linked to the complex of CGK93_03370 [opuA]/CGK93_16210 [opuA]/CGK93_21400 [opuA] + CGK93_03380 [opuC] (relation type not given).
- Galactose oligosaccharide/Cyclomaltodextrin/Maltodextrin is linked to CGK93_04660 [cycB] (relation type not given).
- L-Valine/L-Leucine/L-Isoleucine is linked to CGK93_06705 [livK]/CGK93_11015 [livK] (relation type not given).
- Melibiose/Raffinose/Isomaltotriose is linked to CGK93_07950 [msmG] (relation type not given).
- Aldotetraouronic acid is linked to CGK93_05875 [lplA] group (CGK93_05875 [lplA], CGK93_07550 [lplA], CGK93_22000 [lplA], CGK93_22215 [lplA]) (relation type not given).
- N-Acetyl-D-glucosamine is linked to the complex of CGK93_03210 [ngcG] + ngcE (relation type not given).
- Glutathione is linked to CGK93_21585 [gsiB] (relation type not given).
- Cellobiose is linked to CGK93_00595 [cebE] (relation type not given).
- Manganese is linked to CGK93_18340 [mntA] (relation type not given).
- Coelichelin/Fe-enterobactin is linked to the complex of CGK93_02120 [fepD] + fecE/CGK93_21030 [fepC] (relation type not given).
- Fe(III)hydroxamate is linked to fecE (relation type not given).
- AI-2/D-Ribose/D-Xylose is linked to CGK93_11450 [rbsA]/CGK93_12375 [rbsA] (relation type not given).
- D-Fructose is linked to the complex of CGK93_02685 [frcC] + CGK93_02690 [frcB] (relation type not given).

Genes:
- CGK93_06705: amino acid ABC transporter substrate-binding protein [K01999]
- CGK93_11015: hypothetical protein [K01999]
- CGK93_11520: ABC transporter ATP-binding protein [K02010; EC 7.2.2.7]
- CGK93_19865: molybdenum ABC transporter ATP-binding protein [K02017; EC 7.3.2.5]
- modB (CGK93_19870): molybdate transport system permease protein [K02018]
- modA (CGK93_19875): molybdate transport system substrate-binding protein [K02020]
- CGK93_01195: phosphate ABC transporter ATP-binding protein [K02036; EC 7.3.2.1]
- pstC (CGK93_01185): phosphate transport system permease protein [K02037]
- pstA (CGK93_01190): phosphate transport system permease protein [K02038]
- pstS (CGK93_01180): phosphate transport system substrate-binding protein [K02040]
- phnC (CGK93_05975): phosphonate ABC transporter ATP-binding protein [K02041; EC 7.3.2.2]
- CGK93_06360: phosphonate ABC transporter [K02041; EC 7.3.2.2]
- phnE (CGK93_05970): phosphonate transport system permease protein [K02042]
- phnE (CGK93_06355): phosphonate transport system permease protein [K02042]
- CGK93_03380: glycine/betaine ABC transporter substrate-binding protein [K05845]
- CGK93_03370: glycine/betaine ABC transporter [K05847; EC 7.6.2.9]
- CGK93_16210: proline/glycine betaine ABC transporter ATP-binding protein [K05847; EC 7.6.2.9]
- CGK93_21400: glycine/betaine ABC transporter ATP-binding protein [K05847; EC 7.6.2.9]
- CGK93_17875: polysaccharide/polyol phosphate ABC transporter ATP-binding protein [K09693; EC 7.5.2.4]
- ftsE (CGK93_15395): cell division transport system ATP-binding protein [K09812]
- CGK93_16050: amino acid ABC transporter ATP-binding protein [K10008; EC 7.4.2.1]
- glnQ (CGK93_05315): glutamine ABC transporter ATP-binding protein [K10010; EC 7.4.2.1]
- CGK93_07950: ABC transporter permease [K10119]
- ngcE (CGK93_03200): N-acetylglucosamine transport system substrate-binding protein [K10200]
- CGK93_03210: carbohydrate ABC transporter permease [K10202]
- CGK93_00595: sugar-binding protein [K10240]
- CGK93_11450: D-xylose ABC transporter ATP-binding protein [K10441; EC 7.5.2.7]
- CGK93_12375: ribose ABC transporter ATP-binding protein [K10441; EC 7.5.2.7]
- CGK93_22155: sugar ABC transporter permease [K10547]
- CGK93_22150: ABC transporter ATP-binding protein [K10548; EC 7.5.2.-]
- CGK93_02690: sugar ABC transporter [K10552]
- CGK93_02685: ABC transporter permease [K10553]
- fecE (CGK93_11775): Fe(3+)-dicitrate ABC transporter ATP-binding protein [K10829; EC 7.2.2.16]
- CGK93_18340: ABC transporter [K11603; EC 7.2.2.5]
- CGK93_21585: ABC transporter substrate-binding protein [K13889]
- CGK93_17570: sulfonate ABC transporter substrate-binding protein [K15553]
- CGK93_17560: sulfate ABC transporter permease [K15554]
- CGK93_17565: sulfate ABC transporter ATP-binding protein [K15555; EC 7.6.2.14]
- CGK93_04660: maltose ABC transporter substrate-binding protein [K15770]
- CGK93_05875: sugar ABC transporter substrate-binding protein [K17318]
- CGK93_07550: sugar ABC transporter substrate-binding protein [K17318]
- CGK93_22000: hypothetical protein [K17318]
- CGK93_22215: hypothetical protein [K17318]
- CGK93_02120: Fe(3+)-siderophore ABC transporter permease [K23186]
- fecE (CGK93_02130): Fe(3+)-dicitrate ABC transporter ATP-binding protein [K23188; EC 7.2.2.17, 7.2.2.-]
- fecE (CGK93_02930): Fe(3+)-dicitrate ABC transporter ATP-binding protein [K23188; EC 7.2.2.17, 7.2.2.-]
- CGK93_21030: cobalamin/Fe(3+)-siderophore ABC transporter ATP-binding protein [K23188; EC 7.2.2.17, 7.2.2.-]
